Pathway: C5-Branched dibasic acid metabolism - Chitinophaga sp. XS-30
KEGG pathway chit00660
Organism: Chitinophaga sp. XS-30 (Prokaryotes > Bacteria > Bacteroidota > Chitinophaga)
Projected from a reference pathway through KEGG orthologs, so not all of it need apply to this organism.
Class: Metabolism > Carbohydrate metabolism

## Isoleucine biosynthesis, pyruvate => 2-oxobutanoate (module M00535, complete in this genome)
1) Pyruvate => (R)-2-Methylmalate. Acetyl-CoA + Pyruvate + H2O <=> (R)-2-Methylmalate + CoA (R07399, EC 2.3.3.21). Catalysed by (R)-citramalate synthase: FW415_17260.
2) (R)-2-Methylmalate <=> 2-Methylmaleate. (R)-2-Methylmalate <=> 2-Methylmaleate + H2O (R03896, EC 4.2.1.35). Catalysed by 3-isopropylmalate/(R)-2-methylmalate dehydratase large subunit: leuC (FW415_09540), leuC (FW415_17270); 3-isopropylmalate/(R)-2-methylmalate dehydratase small subunit: leuD (FW415_09545), leuD (FW415_17265).
3) 2-Methylmaleate <=> D-erythro-3-Methylmalate. 2-Methylmaleate + H2O <=> D-erythro-3-Methylmalate (R03898, EC 4.2.1.35). Catalysed by 3-isopropylmalate/(R)-2-methylmalate dehydratase large subunit: leuC; 3-isopropylmalate/(R)-2-methylmalate dehydratase small subunit: leuD.
4) D-erythro-3-Methylmalate <=> 2-Oxobutanoate. 2-Oxobutanoate + CO2 + NADH + H+ <=> D-erythro-3-Methylmalate + NAD+ (R00994, EC 1.1.1.85). Catalysed by 3-isopropylmalate dehydrogenase: leuB (FW415_09550), leuB (FW415_17255).

## Further reactions
- Pyruvate => (S)-2-Acetolactate. (S)-2-Acetolactate + CO2 <=> 2 Pyruvate (R00226, EC 2.2.1.6). Catalysed by acetolactate synthase I/II/III large subunit: ilvB (FW415_11365); acetolactate synthase I/III small subunit: ilvN (FW415_11370).
- Itaconate <=> Itaconyl-CoA. ATP + Itaconate + CoA <=> ADP + Orthophosphate + Itaconyl-CoA (R02404, EC 6.2.1.5). Catalysed by succinyl-CoA synthetase alpha subunit: sucD (FW415_00830); succinyl-CoA synthetase beta subunit: sucC (FW415_08940).

## Compounds on the reference map, across all species
Pyruvate; Acetyl-CoA; L-Glutamate; 2-Oxoglutarate; Acetate; Glyoxylate; Propanoyl-CoA; 2-Oxobutanoate; cis-Aconitate; Itaconate; Itaconyl-CoA; 4-Methylene-L-glutamate; (R)-Acetoin; (3S)-Citramalyl-CoA; 4-Methylene-L-glutamine; Mesaconate; 2-Methylmaleate; trans-Aconitate; (R)-2-Methylmalate; (S)-2-Methylmalate; 2-Hydroxyglutarate; Propanoyl phosphate; L-threo-3-Methylaspartate; (S)-2-Acetolactate; L-erythro-3-Methylmalyl-CoA; 2-Methylfumaryl-CoA; L-threo-3-Methylmalate; Methyloxaloacetate; D-threo-3-Methylmalate; D-erythro-3-Methylmalate; Parapyruvate; 4-Hydroxy-4-methylglutamate; 4-Methylene-2-oxoglutarate; 4-Methyl-L-glutamate; 2-Hydroxyparaconate

## Modules complete in this genome
- Isoleucine biosynthesis, pyruvate => 2-oxobutanoate (M00535)

## Related pathways
- Glycolysis / Gluconeogenesis; Citrate cycle (TCA cycle); Alanine, aspartate and glutamate metabolism; Valine, leucine and isoleucine biosynthesis; Pyruvate metabolism; Propanoate metabolism; Nicotinate and nicotinamide metabolism
